Paenibacillus_graminis_C4D1M (opencobra/cobratoolbox): Folate metabolism
Organism: Paenibacillus graminis
28 reactions and 22 genes.

1. 4-amino-4-deoxychorismate synthase (ADCS), EC 2.6.1.85
   chorismate + L-glutamine → L-glutamate(1-) + 4-amino-4-deoxychorismate  (cytosol)
   Genes: g.1267.peg.5954 or g.1267.peg.5954 or g.1267.peg.528

2. 4-aminobenzoate synthase (ADCL), EC 4.1.3.38
   4-amino-4-deoxychorismate → H+ + pyruvate + 4-Aminobenzoate  (cytosol)
   Genes: g.1267.peg.528

3. dihydropteroate synthase (DHPS)
   4-Aminobenzoate + 2-Amino-4-hydroxy-6-hydroxymethyl-7,8-dihydropteridine → H2O + Dihydropteroate  (cytosol)
   Genes: g.1267.peg.5880

4. dihydrofolate synthase (DHFS), EC 6.3.2.12, 6.3.2.17
   L-glutamate(1-) + ATP + Dihydropteroate → H+ + ADP + phosphate + 7,8-Dihydrofolate  (cytosol)
   Genes: g.1267.peg.494 and g.1267.peg.494

5. dihydrofolate reductase (DHFOR2)
   NADP+ + 7,8-Dihydrofolate ⇌ NADPH + Folate  (cytosol)
   Genes: (g.1267.peg.5087 or g.1267.peg.5243) or (g.1267.peg.5232 or g.1267.peg.6776)

6. dihydrofolate reductase (DHFR), EC 1.5.1.3
   H+ + NADPH + 7,8-Dihydrofolate ⇌ NADP+ + 5,6,7,8-Tetrahydrofolate  (cytosol)
   Genes: (g.1267.peg.5087 or g.1267.peg.5243) or (g.1267.peg.5232 or g.1267.peg.6776)

7. TetrahydrofolateL-glutamate gamma-ligase (ADP-forming) (FPGS_tm), EC 6.3.2.17
   L-glutamate(1-) + ATP + 5,6,7,8-Tetrahydrofolate → H+ + ADP + phosphate + Tetrahydrofolyl-[Glu](2)  (cytosol)
   Genes: g.1267.peg.494 and g.1267.peg.494

8. Formate-tetrahydrofolate ligase (FTHFL)
   ATP + 5,6,7,8-Tetrahydrofolate + Formate → ADP + phosphate + 10-Formyltetrahydrofolate  (cytosol)

9. folylpolyglutamate synthetase (10fthf) (FPGS7)
   4 L-glutamate(1-) + ATP + 10-Formyltetrahydrofolate → 3 H2O + H+ + ADP + phosphate + 10-formyltetrahydrofolate-[Glu](5)  (cytosol)
   Genes: g.1267.peg.494 and g.1267.peg.494

10. formyltetrahydrofolate deformylase (FTHFD), EC 3.5.1.10
   H2O + 10-Formyltetrahydrofolate → H+ + 5,6,7,8-Tetrahydrofolate + Formate  (cytosol)
   Genes: g.1267.peg.539 or g.1267.peg.5966

11. Glutamate formiminotransferase (EC 2.1.2.5) @ Glutamate formyltransferase (GLUFORT)
   L-glutamate(1-) + 5-Formiminotetrahydrofolate ⇌ H+ + 5,6,7,8-Tetrahydrofolate + N-Formimidoyl-L-glutamate  (cytosol)
   Genes: g.1267.peg.3328

12. Glycine Cleavage System (GLYCL), EC 1.4.4.2, 1.8.1.4, 2.1.2.10
   NAD+ + Glycine + 5,6,7,8-Tetrahydrofolate → Ammonium + NADH + CO2 + 5,10-Methylenetetrahydrofolate  (cytosol)
   Genes: g.1267.peg.2115

13. methylenetetrahydrofolate reductase NADPH2 (METFR)
   NADP+ + 5-Methyltetrahydrofolate ⇌ 2 H+ + NADPH + 5,10-Methylenetetrahydrofolate  (cytosol)
   Genes: g.1267.peg.5622

14. methylenetetrahydrofolate dehydrogenase (NADP) (MTHFD), EC 1.5.1.5
   NADP+ + 5,10-Methylenetetrahydrofolate ⇌ NADPH + 5,10-Methenyltetrahydrofolate  (cytosol)
   Genes: g.1267.peg.4227 and g.1267.peg.4227

15. aminomethyltransferase (FOMETR)
   H+ + 5-formyltetrahydrofolate(2-) ⇌ H2O + 5,10-Methenyltetrahydrofolate  (cytosol)
   Genes: g.1267.peg.2115

16. methenyltetrahydrofolate cyclohydrolase (MTHFC), EC 1.5.1.15, 3.5.4.9
   H2O + 5,10-Methenyltetrahydrofolate ⇌ H+ + 10-Formyltetrahydrofolate  (cytosol)
   Genes: g.1267.peg.4227 and g.1267.peg.4227

17. methylenetetrahydrofolate dehydrogenase (NAD) (MTHFD2), EC 1.5.1.15
   NAD+ + 5,10-Methylenetetrahydrofolate ⇌ NADH + 5,10-Methenyltetrahydrofolate  (cytosol)

18. 5-methyltetrahydrofolate:NAD+ oxidoreductase One carbon pool by folate / Methane metabolism EC:1.5.1.20 (r0792)
   NAD+ + 5-Methyltetrahydrofolate ⇌ 2 H+ + NADH + 5,10-Methylenetetrahydrofolate  (cytosol)
   Genes: g.1267.peg.5622

19. dihydropteroate synthase (FOLD3), EC 2.5.1.15
   4-Aminobenzoate + 2-Amino-4-hydroxy-6-hydroxymethyl-7,8-dihydropteridine diphosphate → Diphosphate + Dihydropteroate  (cytosol)
   Genes: g.1267.peg.5880

20. alkaline phosphatase (Dihydroneopterin) (AKP1), EC 3.1.3.1
   3 H2O + 7,8-dihydroneopterin 3'-triphosphate(4-) → 2 H+ + 3 phosphate + Dihydroneopterin  (cytosol)
   Genes: g.1267.peg.2144

21. dihydroneopterin aldolase (DHNPA)
   Dihydroneopterin → glycolaldehyde + 2-Amino-4-hydroxy-6-hydroxymethyl-7,8-dihydropteridine  (cytosol)
   Genes: g.1267.peg.5762 or g.1267.peg.5969

22. 2-amino-4-hydroxy-6-hydroxymethyldihydropteridine diphosphokinase (HPPK)
   ATP + 2-Amino-4-hydroxy-6-hydroxymethyl-7,8-dihydropteridine → H+ + AMP + 2-Amino-4-hydroxy-6-hydroxymethyl-7,8-dihydropteridine diphosphate  (cytosol)
   Genes: g.1267.peg.770

23. Dihydroneopterin triphosphate pyrophosphatase (DNTPPA), EC 3.6.1.67
   H2O + 7,8-dihydroneopterin 3'-triphosphate(4-) → H+ + Diphosphate + Dihydroneopterin monophosphate  (cytosol)
   Genes: g.1267.peg.328

24. 5-formethyltetrahydrofolate cyclo-ligase (FTHFCL), EC 6.3.3.2
   ATP + 5-formyltetrahydrofolate(2-) → ADP + phosphate + 5,10-Methenyltetrahydrofolate  (cytosol)
   Genes: g.1267.peg.5711

25. GTP 7,8-8,9-dihydrolase Folate biosynthesis EC:3.5.4.16 (r0120)
   H2O + GTP → Formamidopyrimidine nucleoside triphosphate  (cytosol)
   Genes: g.1267.peg.2174 or g.1267.peg.771

26. Formamidopyrimidine nucleoside triphosphate 7,8-8,9-dihydrolase Folate biosynthesis EC:3.5.4.16 (r0775)
   H2O + Formamidopyrimidine nucleoside triphosphate → H+ + Formate + 2,5-Diaminopyrimidine nucleoside triphosphate  (cytosol)
   Genes: g.1267.peg.2174 or g.1267.peg.771

27. GTP 7,8-8,9-dihydrolase Folate biosynthesis EC:3.5.4.16 (r0777)
   2,5-Diaminopyrimidine nucleoside triphosphate → 2,5-Diamino-6-(5-triphosphoryl-3,4-trihydroxy-2-oxopentyl)- amino-4-oxopyrimidine  (cytosol)
   Genes: g.1267.peg.2174 or g.1267.peg.771

28. 2-Amino-4-hydroxy-6-(erythro-1,2,3-trihydroxypropyl) dihydropteridine triphosphate 7,8-8,9-dihydrolase Folate biosynthesis EC:3.5.4.16 (r0708)
   H2O + 7,8-dihydroneopterin 3'-triphosphate(4-) → 2,5-Diamino-6-(5-triphosphoryl-3,4-trihydroxy-2-oxopentyl)- amino-4-oxopyrimidine  (cytosol)
   Genes: g.1267.peg.2174 or g.1267.peg.771

Genes: g.1267.peg.528, g.1267.peg.5954, g.1267.peg.2144, g.1267.peg.5087, g.1267.peg.5243, g.1267.peg.5232, g.1267.peg.6776, g.1267.peg.494, g.1267.peg.5762, g.1267.peg.5969, g.1267.peg.5880, g.1267.peg.328, g.1267.peg.2115, g.1267.peg.5711, g.1267.peg.539, g.1267.peg.5966, g.1267.peg.3328, g.1267.peg.770, g.1267.peg.5622, g.1267.peg.4227, g.1267.peg.2174, g.1267.peg.771